GCA_900637515.1 (dienerlab/2026_strain_course): folate transformations I
Organism: an organism or community that the file does not name
8 reactions and 4 genes.

1. 5-Methyltetrahydrofolate:L-homocysteine S-methyltransferase (rxn00693_c0), EC 2.1.1.13
   Homocysteine + 5-Methyltetrahydrofolate -> L-Methionine + Tetrahydrofolate  (cytosol)
   Genes: LR134375_1_1927
   KEGG R00946; MetaNetX MNXR101481

2. Formate:tetrahydrofolate ligase (ADP-forming) (rxn00690_c0), EC 6.3.4.3
   ATP + Formate + Tetrahydrofolate -> Phosphate + ADP + 10-Formyltetrahydrofolate  (cytosol)
   Genes: LR134375_1_507
   KEGG R00943; MetaNetX MNXR99672

3. 5,10-Methenyltetrahydrofolate 5-hydrolase(decyclizing) (rxn01211_c0), EC 3.5.4.9
   H2O + 5-10-Methenyltetrahydrofolate <-> H+ + 10-Formyltetrahydrofolate  (cytosol)
   Genes: LR134375_1_1570
   KEGG R01655; MetaNetX MNXR101748

4. 5,10-Methylenetetrahydrofolate:glycine hydroxymethyltransferase (rxn00692_c0), EC 2.1.2.1
   H2O + Glycine + 5-10-Methylenetetrahydrofolate <-> L-Serine + Tetrahydrofolate  (cytosol)
   Genes: LR134375_1_766
   KEGG R00945; MetaNetX MNXR100142

5. 5,10-methylenetetrahydromethanopterin:glycine hydroxymethyltransferase (rxn15964_c0), EC 2.1.2.1
   L-Serine + H4MPT -> H2O + Glycine + 5,10-Methylenetetrahydromethanopterin  (cytosol)
   Genes: LR134375_1_766 Closed in the default model.

6. glycine synthase (rxn00908_c0), EC 1.8.1.4
   NAD + Glycine + Tetrahydrofolate -> CO2 + NH3 + NADH + 5-10-Methylenetetrahydrofolate  (cytosol)
   KEGG R01221; MetaNetX MNXR100330

7. 5,10-methylenetetrahydrofolate:NADP+ oxidoreductase (rxn00907_c0), EC 1.5.1.5
   NADP + 5-10-Methylenetetrahydrofolate <-> NADPH + 5-10-Methenyltetrahydrofolate  (cytosol)
   Genes: LR134375_1_1570
   KEGG R01220; MetaNetX MNXR101749

8. 5-methyltetrahydropteroyltri-L-glutamate:L-selenohomocysteine Se-methyltransferase (rxn16206_c0), EC 2.1.1.13
   5-Methyltetrahydropteroyltri-L-glutamate + Selenohomocysteine <-> Tetrahydropteroyltri-L-glutamate + Selenomethionine  (cytosol)
   Genes: LR134375_1_1927